One subsystem of 1343.68 (emmamglass/ProbioticsAndWomensHealth), a genome-scale metabolic model of Streptococcus vestibularis: 10 reactions and 15 genes.
The model file names no subsystems; reactions are grouped by the subsystem or pathway that their identifiers have in BiGG, VMH, KEGG or MetaCyc, so a group may be only a fragment of its pathway.
Gene identifiers with a prefix, such as mru:mru_1638, appear to be sequence matches in KEGG and can belong to other species.

1. adenosylcobyric acid synthase (glutamine-hydrolysing), EC 6.3.5.10
   4 L-Glutamine + Adenosyl cobyrinate diamide + 4 H2O + 4 ATP <-> Adenosylcobyric acid + 4 L-Glutamate + 4 ADP + 4 Phosphate + 4 H+  (cytosol)
   Genes: mru:mru_1638

2. Uroporphyrinogen Methyltransferase, EC 2.1.1.107
   UroporphyrinogenIII + 2 S-Adenosyl-L-methionine <-> 2 S-Adenosyl-homocysteine + H+ + Precorrin 2  (cytosol)
   Genes: mpur:MARPU_12300

3. S-Adenosyl-L-Methionine:Cobalt-Precorrin-5B (C1)-Methyltransferase, EC 2.1.1.195
   Cobalt-precorrin 5B + S-Adenosyl-L-methionine <-> Cobalt-precorrin 6 + S-Adenosyl-homocysteine + H+  (cytosol)
   Genes: fpa:FPR_29210 or fpra:CG447_11805 or fpr:FP2_02770 or pth:PTH_0951

4. S-Adenosyl-L-methionine:uroporphyrin-III C-methyltransferase, EC 1.3.1.76
   Precorrin 2 + NAD <-> NADH + 2 H+ + Sirohydrochlorin  (cytosol)
   Genes: mpur:MARPU_12300

5. Anaerobic Cobalt Chelatase, EC 4.99.1.3
   Co2+ + Sirohydrochlorin <-> Cobalt-precorrin 2 + 2 H+  (cytosol)
   Genes: lgo:JCM16774_2166 or kal:KALB_1452

6. Sirohydrochlorin Ferrochelatase, EC 4.99.1.4
   Fe2+ + Sirohydrochlorin <-> Siroheme + 2 H+  (cytosol)
   Genes: mpur:MARPU_12300

7. CobT, EC 2.4.2.21
   Dimethylbenzimidazole + Nicotinate ribonucleotide <-> alpha-Ribazole 5'-phosphate + H+ + Niacin  (cytosol)
   Genes: bpsa:BBU_1201 or bpl:BURPS1106A_1037

8. alpha-ribazole 5-phosphate phosphatase, EC 3.1.3.73
   H2O + alpha-Ribazole 5'-phosphate -> alpha-Ribazole + Phosphate  (cytosol)
   Genes: lcx:LCA12A_0173 or thep:DYI95_010310

9. (S)-4-Amino-5-oxopentanoate 4,5-aminomutase, EC 5.4.3.8
   L-Glutamate1-semialdehyde <-> 5-Aminolevulinate  (cytosol)
   Genes: snr:SNOUR_37845

10. Coproporphyrinogen-Iii:S-Adenosyl-L-Methionine Oxidoreductase(Decarboxylating), EC 1.3.98.3, 1.3.99.22
   CoproporphyrinogenIII + 2 S-Adenosyl-L-methionine <-> ProtoporphyrinogenIX + 2 5'-Deoxyadenosine + 2 CO2 + 2 L-Methionine  (cytosol)
   Genes: csr:Cspa_c34350 or bwh:A9C19_05950

Subsystem: Porphyrin and chlorophyll metabolism